Cardiolipin Biosynthesis CL(22:5(7Z,10Z,13Z,16Z,19Z)/16:1(9Z)/16:0/22:5(4Z,7Z,10Z,13Z,16Z)) (SMP0236947)

Organism: Homo sapiens
Category: Metabolite Pathway / Metabolic

Description:
Cardiolipin (CL) is an important component of the inner mitochondrial membrane where it constitutes about 20% of the total lipid composition. It is essential for the optimal function of numerous enzymes that are involved in mitochondrial energy metabolism (Wikipedia). Cardiolipin biosynthesis occurs mainly in the mitochondria, but there also exists an alternative synthesis route for CDP-diacylglycerol that takes place in the endoplasmic reticulum. This second route may supplement this pathway. All membrane-localized enzymes are coloured dark green in the image. First, dihydroxyacetone phosphate (or glycerone phosphate) from glycolysis is used by the cytosolic enzyme glycerol-3-phosphate dehydrogenase [NAD(+)] to synthesize sn-glycerol 3-phosphate. Second, the mitochondrial outer membrane enzyme glycerol-3-phosphate acyltransferase esterifies an acyl-group to the sn-1 position of sn-glycerol 3-phosphate to form 1-acyl-sn-glycerol 3-phosphate (lysophosphatidic acid or LPA). Third, the enzyme 1-acyl-sn-glycerol-3-phosphate acyltransferase converts LPA into phosphatidic acid (PA or 1,2-diacyl-sn-glycerol 3-phosphate) by esterifying an acyl-group to the sn-2 position of the glycerol backbone. PA is then transferred to the inner mitochondrial membrane to continue cardiolipin synthesis. Fourth, magnesium-dependent phosphatidate cytidylyltransferase catalyzes the conversion of PA into CDP-diacylglycerol. Fifth, CDP-diacylglycerol--glycerol-3-phosphate 3-phosphatidyltransferase synthesizes phosphatidylglycerophosphate (PGP). Sixth, phosphatidylglycerophosphatase and protein-tyrosine phosphatase dephosphorylates PGP to form phosphatidylglycerol (PG). Last, cardiolipin synthase catalyzes the synthesis of cardiolipin by transferring a phosphatidyl group from a second CDP-diacylglycerol to PG. It requires a divalent metal cation cofactor.

Reactions among these elements:
1. Dihydroxyacetone phosphate + NADH => Glycerol 3-phosphate + NAD; enzyme: Glycerol-3-phosphate dehydrogenase [NAD(+)], cytoplasmic (GPD1)
2. Clupanodonoyl-CoA + Glycerol 3-phosphate => Coenzyme A + LysoPA(22:5(7Z,10Z,13Z,16Z,19Z)/0:0); enzyme: Glycerol-3-phosphate acyltransferase (GPAM)
3. LysoPA(22:5(7Z,10Z,13Z,16Z,19Z)/0:0) + Palmitoleyl-CoA => PA(22:5(7Z,10Z,13Z,16Z,19Z)/16:1(9Z)) + Coenzyme A; enzyme: 1-Acyl-sn-glycerol-3-phosphate acyltransferase epsilon (AGPAT5)
4. Cytidine triphosphate + PA(22:5(7Z,10Z,13Z,16Z,19Z)/16:1(9Z)) => Pyrophosphate + CDP-DG(22:5(7Z,10Z,13Z,16Z,19Z)/16:1(9Z)); enzyme: Phosphatidate cytidylyltransferase 2 (CDS2)
5. CDP-DG(22:5(7Z,10Z,13Z,16Z,19Z)/16:1(9Z)) + Glycerol 3-phosphate => PGP(22:5(7Z,10Z,13Z,16Z,19Z)/16:1(9Z)) + Cytidine monophosphate; enzyme: CDP-diacylglycerol--glycerol-3-phosphate 3-phosphatidyltransferase, mitochondrial (PGS1)

Proteins:
Glycerol-3-phosphate dehydrogenase [NAD(+)], cytoplasmic (GPD1, P21695); 1-Acyl-sn-glycerol-3-phosphate acyltransferase epsilon (AGPAT5, Q9NUQ2); Phosphatidate cytidylyltransferase 2 (CDS2, O95674); CDP-diacylglycerol--glycerol-3-phosphate 3-phosphatidyltransferase, mitochondrial (PGS1, Q32NB8); Phosphatidylglycerophosphatase and protein-tyrosine phosphatase 1 (PTPMT1, Q8WUK0); Cardiolipin synthase (CRLS1, Q9UJA2); Glycerol-3-phosphate acyltransferase

Genes in the diagram:
GPAM

Metabolites:
CDP-DG(16:0/22:5(4Z,7Z,10Z,13Z,16Z)); CDP-DG(22:5(7Z,10Z,13Z,16Z,19Z)/16:1(9Z)); Clupanodonoyl-CoA; Coenzyme A; Cytidine monophosphate; Cytidine triphosphate; Dihydroxyacetone phosphate; Glycerol 3-phosphate; Hydrogen Ion; LysoPA(22:5(7Z,10Z,13Z,16Z,19Z)/0:0); NAD; NADH; PA(22:5(7Z,10Z,13Z,16Z,19Z)/16:1(9Z)); Palmitoleyl-CoA; PG(16:0/16:0); PGP(22:5(7Z,10Z,13Z,16Z,19Z)/16:1(9Z)); Phosphate; Pyrophosphate; Water

References:
PMID 16678169, PMID 21173190, PMID 22409430, PMID 18238778, PMID 16460752, PMID 24549054, PMID 7772607, PMID 14702039, PMID 17974005